Organism: Bos taurus
Category: Metabolic
Propagated by homology from PW036720

Summary
A triglyceride (TG, triacylglycerol, TAG, or triacylglyceride) is an ester derived from glycerol and three fatty acids. Triglycerides are the main constituents of body fat in humans and other animals, as well as vegetable fat. They are also present in the blood to enable the bidirectional transference of adipose fat and blood glucose from the liver, and are a major component of human skin oils. (Wikipedia) De novo biosynthesis of triglycerides is also known as the phosphatidic acid pathway, and it is mainly associated with the liver and adipose tissue. All membrane-localized enzymes are coloured dark green in the image. First, dihydroxyacetone phosphate (or glycerone phosphate) from glycolysis is used by the cytosolic enzyme glycerol-3-phosphate dehydrogenase [NAD(+)] to synthesize sn-glycerol 3-phosphate. Second, the mitochondrial outer membrane enzyme glycerol-3-phosphate acyltransferase esterifies an acyl-group to the sn-1 position of sn-glycerol 3-phosphate to form 1-acyl-sn-glycerol 3-phosphate (lysophosphatidic acid or LPA). The next three steps are localized to the endoplasmic reticulum membrane. The enzyme 1-acyl-sn-glycerol-3-phosphate acyltransferase converts LPA into phosphatidic acid (1,2-diacyl-sn-glycerol 3-phosphate) by esterifying an acyl-group to the sn-2 position of the glycerol backbone. Next, magnesium-dependent phosphatidate phosphatase catalyzes the conversion of phosphatidic acid into diacylglycerol. Last, the enzyme diacylglycerol O-acyltransferase synthesizes triacylglycerol from diacylglycerol and a fatty acyl-CoA.

Proteins
Glycerol-3-phosphate dehydrogenase [NAD(+)], cytoplasmic (GPD1, Q5EA88); Glycerol-3-phosphate dehydrogenase [NAD(+)], cytoplasmic (GPD1, Q2HJE6); Glycerol-3-phosphate acyltransferase; 1-acyl-sn-glycerol-3-phosphate acyltransferase

Genes in the diagram
GPAM, AGPAT1, LPIN1, DGAT1

Metabolites
Coenzyme A; DG(21:0/i-17:0/0:0); Dihydroxyacetone phosphate; Docosanoyl-CoA; Glycerol 3-phosphate; Heneicosanoyl-CoA; Hydrogen Ion; Isoheptadecanoyl-CoA; LysoPA(21:0/0:0); NAD; NADH; PA(21:0/i-17:0); Phosphate; TG(21:0/i-17:0/22:0); Water

Reactions among these elements
1. Dihydroxyacetone phosphate + NADH => Glycerol 3-phosphate + NAD; catalysed by Glycerol-3-phosphate dehydrogenase [NAD(+)], cytoplasmic (GPD1)
2. Heneicosanoyl-CoA + Glycerol 3-phosphate => Coenzyme A + LysoPA(21:0/0:0); catalysed by Glycerol-3-phosphate acyltransferase (GNPAT)
3. LysoPA(21:0/0:0) + Isoheptadecanoyl-CoA => Coenzyme A + PA(21:0/i-17:0); catalysed by 1-Acyl-sn-glycerol-3-phosphate acyltransferase (AGPAT1)
4. PA(21:0/i-17:0) + Water => DG(21:0/i-17:0/0:0) + Phosphate; catalysed by Phosphatidate phosphatase
5. DG(21:0/i-17:0/0:0) + Docosanoyl-CoA => TG(21:0/i-17:0/22:0) + Coenzyme A; catalysed by Diacylglycerol O-acyltransferase

Pathway: De Novo Triacylglycerol Biosynthesis TG(21:0/i-17:0/22:0) (PW162701)